Ribosome biogenesis in eukaryotes - Vibrio cholerae O1 MJ-1236
KEGG pathway vcj03008
Organism: Vibrio cholerae O1 MJ-1236 (Prokaryotes > Bacteria > other Gammaproteobacteria > Vibrio)
Genes are placed on KEGG's reference pathway by orthology. The organism may not use every step.
Class: Genetic Information Processing > Translation

Ribosomes are the cellular factories responsible for making proteins. In eukaryotes, ribosome biogenesis involves the production and correct assembly of four rRNAs and about 80 ribosomal proteins. It requires hundreds of factors not present in the mature particle. In the absence of these proteins, ribosome biogenesis is stalled and cell growth is terminated even under optimal growth conditions. The primary pre-rRNA transcript is assembled into the 90S pre-ribosome, which contains both 40S and 60S assembly factors. Within this complex, the pre-rRNA is cleaved. pre-60S ribosomes are subjected to several sequential processing steps in the nucleoplasm involving numerous assembly intermediates before it is exported to the cytoplasm and matured into the 60S ribosomal subunit. The pre-40S ribosome is matured to the small ribosomal subunit in the cytoplasm by cleavage.

## Genes
* VCD_001893: ribonuclease III [K03685; EC 3.1.26.3]
* VCD_001282: oligoribonuclease [K13288; EC 3.1.-.-]
